De Novo Triacylglycerol Biosynthesis TG(16:0/18:3(6Z,9Z,12Z)/18:4(6Z,9Z,12Z,15Z)) (SMP0017991, PW018866)

Organism: Homo sapiens
Category: Metabolic

Description:
A triglyceride (TG, triacylglycerol, TAG, or triacylglyceride) is an ester derived from glycerol and three fatty acids. Triglycerides are the main constituents of body fat in humans and other animals, as well as vegetable fat. They are also present in the blood to enable the bidirectional transference of adipose fat and blood glucose from the liver, and are a major component of human skin oils. (Wikipedia) De novo biosynthesis of triglycerides is also known as the phosphatidic acid pathway, and it is mainly associated with the liver and adipose tissue. All membrane-localized enzymes are coloured dark green in the image. First, dihydroxyacetone phosphate (or glycerone phosphate) from glycolysis is used by the cytosolic enzyme glycerol-3-phosphate dehydrogenase [NAD(+)] to synthesize sn-glycerol 3-phosphate. Second, the mitochondrial outer membrane enzyme glycerol-3-phosphate acyltransferase esterifies an acyl-group to the sn-1 position of sn-glycerol 3-phosphate to form 1-acyl-sn-glycerol 3-phosphate (lysophosphatidic acid or LPA). The next three steps are localized to the endoplasmic reticulum membrane. The enzyme 1-acyl-sn-glycerol-3-phosphate acyltransferase converts LPA into phosphatidic acid (1,2-diacyl-sn-glycerol 3-phosphate) by esterifying an acyl-group to the sn-2 position of the glycerol backbone. Next, magnesium-dependent phosphatidate phosphatase catalyzes the conversion of phosphatidic acid into diacylglycerol. Last, the enzyme diacylglycerol O-acyltransferase synthesizes triacylglycerol from diacylglycerol and a fatty acyl-CoA.

Reactions:
1. NADH + Dihydroxyacetone phosphate + Hydrogen Ion => NAD + Glycerol 3-phosphate; catalysed by Glycerol-3-phosphate dehydrogenase [NAD(+)], cytoplasmic (GPD1)
2. Palmityl-CoA + Glycerol 3-phosphate => Coenzyme A + LPA(16:0/0:0); catalysed by Glycerol-3-phosphate acyltransferase 1, mitochondrial (GPAM)
3. LPA(16:0/0:0) + gamma-Linolenoyl-CoA => Coenzyme A + PA(16:0/18:3(6Z,9Z,12Z)); catalysed by 1-acyl-sn-glycerol-3-phosphate acyltransferase alpha (AGPAT1)
4. PA(16:0/18:3(6Z,9Z,12Z)) + Water => DG(16:0/18:3(6Z,9Z,12Z)/0:0) + Phosphate; catalysed by Phosphatidate phosphatase LPIN1 (LPIN1)
5. DG(16:0/18:3(6Z,9Z,12Z)/0:0) + Stearidonoyl-CoA => Coenzyme A + TG(16:0/18:3(6Z,9Z,12Z)/18:4(6Z,9Z,12Z,15Z)); catalysed by Diacylglycerol O-acyltransferase 1 (DGAT1)

Linked pathways:
Glycolysis via Dihydroxyacetone phosphate

Proteins:
Glycerol-3-phosphate acyltransferase 1, mitochondrial (GPAM, Q9HCL2); Glycerol-3-phosphate dehydrogenase [NAD(+)], cytoplasmic (GPD1, P21695); 1-acyl-sn-glycerol-3-phosphate acyltransferase alpha (AGPAT1, Q99943); Diacylglycerol O-acyltransferase 1 (DGAT1, O75907); Phosphatidate phosphatase LPIN1 (LPIN1, Q14693)

Metabolites:
Coenzyme A; DG(16:0/18:3(6Z,9Z,12Z)/0:0); Dihydroxyacetone phosphate; Glycerol 3-phosphate; Hydrogen Ion; LPA(16:0/0:0); NAD; NADH; PA(16:0/18:3(6Z,9Z,12Z)); Palmityl-CoA; Phosphate; Stearidonoyl-CoA; TG(16:0/18:3(6Z,9Z,12Z)/18:4(6Z,9Z,12Z,15Z)); Water; gamma-Linolenoyl-CoA

References:
PMID 18238778, PMID 21873652, PMID 16214399, PMID 8944226, PMID 24549054, PMID 7772607, PMID 14702039, PMID 17974005